Alcanivorax-pacificus (paromita98/RECONSTRUCTION-OF-GENOME-SCALE-METABOLIC-MODEL): acrylate degradation
Organism: Isoalcanivorax pacificus
10 reactions and 6 genes.

reaction | equation | compartment | EC | gene rule | PMID
3-Hydroxypropionyl-CoA hydro-lyase | 3-Hydroxypropanoyl-CoA <=> H2O + Acrylyl-CoA | cytosol | 4.2.1.17 | NZ_CP004387_1_2463094_2461097 or NZ_CP004387_1_2848754_2850901 | -
rxn02260 | H2O + 3-Hydroxypropanoyl-CoA => 2 H+ + CoA + Hydracrylic acid | cytosol | 3.1.2.4 | NZ_CP004387_1_2837031_2835940 | -
3-hydroxypropanoate:NAD+ oxidoreductase | NAD + Hydracrylic acid <=> H+ + NADH + 3-Oxopropanoate | cytosol | 1.1.1.59 | NZ_CP004387_1_2574997_2573390 or NZ_CP004387_1_913642_912062 | -
3-Oxopropanoate:NAD+ oxidoreductase (decarboxylating, CoA-acetylating) | NAD + CoA + 3-Oxopropanoate => CO2 + NADH + Acetyl-CoA | cytosol | 1.2.1.18 | NZ_CP004387_1_2840663_2839191 | -
3-Oxopropanoate:NADP+ oxidoreductase (decarboxylating, CoA-acetylating) | NADP + CoA + 3-Oxopropanoate => CO2 + NADPH + Acetyl-CoA | cytosol | 1.2.1.18 | NZ_CP004387_1_2840663_2839191 | -
3-oxopropanoate:NADP+ oxidoreductase (CoA-malonylating) | NADP + CoA + 3-Oxopropanoate <=> H+ + NADPH + Malonyl-CoA | cytosol | 1.2.1.18 | NZ_CP004387_1_2840663_2839191 | -
rxn02261 | H2O + 3-Hydroxypropanoyl-CoA => 2 H+ + CoA + Hydracrylic acid | cytosol | 3.1.2.4 | NZ_CP004387_1_2837031_2835940 | -
3-Hydroxy-2-methylpropanoyl-CoA hydrolase | H2O + 3-Hydroxyisobutyryl-CoA => 2 H+ + CoA + 3-Hydroxyisobutyrate | cytosol | 3.1.2.4 | NZ_CP004387_1_2837031_2835940 | -
(S)-3-Hydroxyisobutyryl-CoA hydrolase | H2O + (S)-3-Hydroxyisobutyryl-CoA => H+ + CoA + 3-Hydroxyisobutyrate | cytosol | 3.1.2.4 | NZ_CP004387_1_2837031_2835940 | -
3-Hydroxy-2-methylpropanoyl-CoA hydrolase | H2O + 3-Hydroxyisobutyryl-CoA => 2 H+ + CoA + (2R)-3-hydroxy-2-methylpropanoate | cytosol | 3.1.2.4 | NZ_CP004387_1_2837031_2835940 | -